Parafilimonas (asaldivar93/cobra): Reactions with no subsystem (part 1 of 6)
Organism: an organism or community that the file does not name
1142 reactions and 2639 genes.

- ATP + 5-Formyltetrahydrofolate -> 5,10-Methenyltetrahydrofolate + ADP + Phosphate in the cytosol. _5_FORMYL_THF_CYCLO_LIGASE_RXN, encoded by YER183C or AT5G13050 or G-7102 or EG11158.
- 5,10-Methylenetetrahydrofolate + NADP+ <-> 5,10-Methenyltetrahydrofolate + NADPH in the cytosol. _METHYLENETHFDEHYDROG_NADP_RXN, encoded by G-12417 or G-161 or G-3001 or G-3106 or G-6721 or HS02138 or G-55159 or EG10328.
- 5,10-Methenyltetrahydrofolate + H2O <-> 10-Formyltetrahydrofolate + H+ in the cytosol. _METHENYLTHFCYCLOHYDRO_RXN, encoded by G-12417 or G-161 or G-3003 or G-3106 or G-6721 or HS02138 or G-55159 or HS00858 or EG10328.
- N1-(5-Phospho-D-ribosyl)glycinamide + 10-Formyltetrahydrofolate <-> N2-Formyl-N1-(5-phospho-D-ribosyl)glycinamide + H+ + 5,6,7,8-Tetrahydrofolate in the cytosol. _GART_RXN, encoded by YDR408C or HS08358 or EG10799.
- ATP + N2-Formyl-N1-(5-phospho-D-ribosyl)glycinamide + L-Glutamine + H2O <-> H+ + L-Glutamate + ADP + Phosphate + Phosphoribosylformylglycineamidine in the cytosol. _FGAMSYN_RXN, encoded by YGR061C or HS11329 or EG10797.
- ATP + Phosphoribosylformylglycineamidine <-> H+ + ADP + Phosphate + 5-Aminoimidazole ribonucleotide in the cytosol. _AIRS_RXN, encoded by YGL234W or HS08358 or EG10798.
- 5-Aminoimidazole ribonucleotide + ATP + Bicarbonate -> 2 H+ + 5-phosphoribosyl-5-carboxyaminoimidazole + ADP + Phosphate in the cytosol. _RXN0_742, encoded by EG10796.
- 5-phosphoribosyl-5-carboxyaminoimidazole -> 5-amino-1-(5-phospho-D-ribosyl)imidazole-4-carboxylate in the cytosol. _RXN0_743, encoded by EG10793.
- ATP + 5-amino-1-(5-phospho-D-ribosyl)imidazole-4-carboxylate + 1-deoxy-1-(N6-lysino)-D-fructose -> H+ + ADP + Phosphate + (S)-2-[5-Amino-1-(5-phospho-D-ribosyl)imidazole-4-carboxamido]succinate in the cytosol. _SAICARSYN_RXN, encoded by YAR015W or HS05155 or EG10791.
- (S)-2-[5-Amino-1-(5-phospho-D-ribosyl)imidazole-4-carboxamido]succinate <-> Fumarate + 5-Amino-1-(5-Phospho-D-ribosyl)imidazole-4-carboxamide in the cytosol. _AICARSYN_RXN, encoded by YLR359W or HS02059 or G-34506 or EG11314.
- 5-Amino-1-(5-Phospho-D-ribosyl)imidazole-4-carboxamide + 10-Formyltetrahydrofolate <-> 5-Formamido-1-(5-phospho-D-ribosyl)imidazole-4-carboxamide + 5,6,7,8-Tetrahydrofolate in the cytosol. _AICARTRANSFORM_RXN, encoded by YMR120C or YLR028C or HS06490 or EG10795.
- 5-Formamido-1-(5-phospho-D-ribosyl)imidazole-4-carboxamide -> IMP + H2O in the cytosol. _IMPCYCLOHYDROLASE_RXN, encoded by G-11183 or YMR120C or YLR028C or HS06490 or EG10795.
- IMP + H2O + NAD+ <-> (9-D-Ribosylxanthine)-5'-phosphate + NADH + H+ in the cytosol. _IMP_DEHYDROG_RXN, encoded by IMPDH or HS02896 or HS11242 or EG10421.
- (9-D-Ribosylxanthine)-5'-phosphate + H2O -> Xanthosine + Phosphate in the cytosol. _XMPXAN_RXN, encoded by HS01216 or HS05981.
- Xanthosine + Phosphate <-> Xanthine + Alpha-D-Ribose 1-phosphate in the cytosol. _XANTHOSINEPHOSPHORY_RXN, encoded by HS02151 or G85 or EG12159.
- Guanosine + Phosphate <-> Guanine + Alpha-D-Ribose 1-phosphate in the cytosol. _RXN0_5199, encoded by HS02151 or G-44360 or G85 or EG10222 or EG12159.
- H+ + H2O + Guanine -> Ammonia + Xanthine in the cytosol. _GUANINE_DEAMINASE_RXN, encoded by HS04276 or G-17949 or G7502.
- Xanthine + NAD+ + H2O -> Urate + NADH + H+ in the cytosol. _RXN0_901, encoded by G-11600 or AT4G34890 or G-10707 or HS08270 or G7487 or G7486 or G7485.
- Guanine34-in-tRNAs + 7-aminomethyl-7-deazaguanine <-> a 7-aminomethyl-7-deazaguanine at position 34 of a tRNA containing GUN anticodon + Guanine in the cytosol. _RXN0_1321, encoded by G12WB-2962 or EG10996.
- Deoxyguanosine + Phosphate <-> Guanine + 2-Deoxy-alpha-D-ribose 1-phosphate in the cytosol. _DEOXYGUANPHOSPHOR_RXN, encoded by HS02151 or EG10222.
- 2-Deoxy-alpha-D-ribose 1-phosphate -> 2-Deoxy-D-ribose 5-phosphate in the cytosol. _D_PPENTOMUT_RXN, encoded by HS09924 or EG10220.
- 2-Deoxy-D-ribose 5-phosphate <-> Glyceraldehyde 3-phosphate + Acetaldehyde in the cytosol. _DEOXYRIBOSE_P_ALD_RXN, encoded by G-80403 or EG10221.
- Acetaldehyde + NADH + H+ <-> Ethanol + NAD+ in the cytosol. _ALCOHOL_DEHYDROG_RXN, encoded by HS08983 or G-8608 or G-9977 or G-11534 or G-11535 or G-11540 or G-101 or G-14976 or GIO2-535 or YOL086C or YMR303C or YMR083W or YBR145W or G18NG-9876 or STM2461 or EG10031 or G6775.
- Acetyl-CoA + NADH + H+ <-> Acetaldehyde + CoA + NAD+ in the cytosol. _ACETALD_DEHYDROG_RXN, encoded by G-80416 or G-101 or G-521 or G-8866 or G-9793 or GIO2-535 or STM2463 or EG10031 or M014 or G7285.
- Acetylen + H2O <-> Acetaldehyde in the cytosol. _R141_RXN, encoded by G-10130.
- (2R,3S)-3-(2-amino-4-oxo-3,4,7,8-tetrahydropteridin-6-yl)-2,3-dihydroxypropyl tetrahydrogen triphosphate + H2O <-> Acetaldehyde + 6-carboxy-5,6,7,8-tetrahydropterin + Inorganic triphosphate + 2 H+ in the cytosol. _RXN0_5507, encoded by BSU13730 or G7431.
- (4S)-4-hydroxy-2-ketopentanoate <-> Acetaldehyde + Pyruvate in the cytosol. _MHPELY_RXN, encoded by G-2484 or G-8863 or G-520 or G-9791 or G6205.
- 5-deoxyribulose 1-phosphate <-> Dihydroxyacetone phosphate + Acetaldehyde in the cytosol. _RXN_21316, encoded by G-80669 or G-80668.
- Dihydroxyacetone phosphate <-> Glyceraldehyde 3-phosphate in the cytosol. _TRIOSEPISOMERIZATION_RXN, encoded by G-401 or G-221 or G-199 or G-9174 or AT3G55440 or G-9939 or G-9940 or G-11104 or G-11158 or HS03441 or EG11015.
- Glyceraldehyde 3-phosphate + Phosphate + NAD+ <-> H+ + 3-Phospho-D-glyceroyl phosphate + NADH in the cytosol. _GAPOXNPHOSPHN_RXN, encoded by G-222 or G-200 or G-6981 or G-9865 or AT3G26650 or G-125 or G-9973 or G-10014 or G-14646 or HS03433 or HS02793 or EG10367.
- 3-Phospho-D-glyceroyl phosphate + ADP <-> 3-Phospho-D-glycerate + ATP in the cytosol. _PHOSGLYPHOS_RXN, encoded by G-399 or G-221 or G-201 or G-17677 or G-126 or G-10015 or HS10215 or HS02359 or EG10703.
- 3-Phospho-D-glycerate <-> D-Glycerate 2-phosphate in the cytosol. _3PGAREARR_RXN, encoded by G-202 or G-3786 or G-3787 or G-9857 or G-11105 or G-11106 or SYNPCC7942_0485 or EG12296.
- 3-Phospho-D-glycerate <-> D-Glycerate 2-phosphate in the cytosol. _RXN_15513, encoded by EG11699 or YKL152C or HS09121 or HS10286 or HS10491 or G-3784.
- D-Glycerate 2-phosphate <-> Phosphoenolpyruvate + H2O in the cytosol. _2PGADEHYDRAT_RXN, encoded by G-223 or G-203 or G-3282 or G-9181 or AT2G36530 or G-9856 or G-128 or G-9979 or G-11103 or HS01152 or HS10646 or HS03116 or YHR174W or SYNPCC7942_0639 or EG10258.
- H+ + Phosphoenolpyruvate + ADP -> Pyruvate + ATP in the cytosol. _PEPDEPHOS_RXN, encoded by G-3769 or G-3768 or G-9182 or G-9933 or G-9971 or HS07088 or HS00906 or SYNPCC7942_0098 or EG10804 or EG10803.
- (4S)-4-hydroxy-2-oxoheptanedioate <-> Succinic semialdehyde + Pyruvate in the cytosol. _4_HYDROXY_2_KETOPIMELATE_LYSIS_RXN, encoded by G-2007.
- Pyruvate + L-Aspartate 4-semialdehyde -> (2S,4S)-4-hydroxy-2,3,4,5-tetrahydrodipicolinate(2-) + H2O + H+ in the cytosol. _DIHYDRODIPICSYN_RXN, encoded by G-4942 or G-5065 or GM-DAPA or BSU16770 or EG10205.
- (2S,4S)-4-hydroxy-2,3,4,5-tetrahydrodipicolinate(2-) + NADH + H+ -> (2S)-2,3,4,5-tetrahydropyridine-2,6-dicarboxylate + NAD+ + H2O in the cytosol. _RXN_14014, encoded by G-5068 or G-4943 or G185E-7022 or EG10206.
- H2O + (2S)-2,3,4,5-tetrahydropyridine-2,6-dicarboxylate + Succinyl-CoA -> N-Succinyl-2-L-amino-6-oxoheptanedioate + CoA in the cytosol. _TETHYDPICSUCC_RXN, encoded by EG10207.
- L-Glutamate + N-Succinyl-2-L-amino-6-oxoheptanedioate -> 2-Oxoglutarate + N-Succinyl-LL-2,6-diaminoheptanedioate in the cytosol. _SUCCINYLDIAMINOPIMTRANS_RXN, encoded by G-5001 or EG10946 or EG10066.
- L-Glutamate + N-Acetyl-L-glutamate 5-semialdehyde <-> N2-Acetyl-L-ornithine + 2-Oxoglutarate in the cytosol. _ACETYLORNTRANSAM_RXN, encoded by G-292 or YOL140W or G-8985 or EG10361 or G6944 or EG10066.
- (+)-threo-isocitric acid + NADP+ <-> 2-Oxoglutarate + CO2 + NADPH in the cytosol. _ISOCITDEH_RXN, encoded by EG10489 or G-9207 or G-12551 or AT1G65930 or G-10013 or G185E-7615 or HP0027 or YLR174W or HS06502 or HS00021.
- 3-(Imidazol-4-yl)-2-oxopropyl phosphate + L-Glutamate <-> L-Histidinol phosphate + 2-Oxoglutarate in the cytosol. _HISTAMINOTRANS_RXN, encoded by G-212 or G-276 or EG10446.
- L-Glutamate + (S)-3-Methyl-2-oxopentanoate <-> L-Isoleucine + 2-Oxoglutarate in the cytosol. _BRANCHED_CHAINAMINOTRANSFERILEU_RXN, encoded by G-9096 or YHR208W or G-9241 or G-9245 or EG10497.
- L-Leucine + 2-Oxoglutarate <-> L-Glutamate + 4-Methyl-2-oxopentanoate in the cytosol. _BRANCHED_CHAINAMINOTRANSFERLEU_RXN, encoded by G-9096 or YHR208W or G-9241 or EG11040 or EG10497.
- 4-Methyl-2-oxopentanoate + CoA + NAD+ <-> Isovaleryl-CoA + CO2 + NADH in the cytosol. _2KETO_4METHYL_PENTANOATE_DEHYDROG_RXN, encoded by HS11696 or HS11695 or HS11697 or G-9089 or G-9088 or G-9091 or G-9092 or HS01727.
- Isovaleryl-CoA + ETF-Oxidized + H+ <-> 3-Methylbut-2-enoyl-CoA + ETF-Reduced in the cytosol. _RXN0_2301, encoded by G-12368 or G-9098 or EG11811.
- 3-Methylbut-2-enoyl-CoA + Bicarbonate + ATP <-> 3-Methylglutaconyl-CoA + ADP + Phosphate + H+ in the cytosol. _METHYLCROTONYL_COA_CARBOXYLASE_RXN, encoded by HS01269 or HS05575 or G-12380 or G-12381.
- H2O + 3-Methylglutaconyl-CoA <-> (3S)-3-hydroxy-3-methylglutaryl-CoA in the cytosol. _METHYLGLUTACONYL_COA_HYDRATASE_RXN, encoded by HS07490 or G-12377 or G-43710.
- (3S)-3-hydroxy-3-methylglutaryl-CoA -> Acetoacetate + Acetyl-CoA in the cytosol. _HYDROXYMETHYLGLUTARYL_COA_LYASE_RXN, encoded by G-9191 or HS04116 or G-12374.
- Succinyl-CoA + Acetoacetate -> Succinate + Acetoacetyl-CoA in the cytosol. _RXNI_2, encoded by HP0691 or HP0692 or HS01447.
- Acetoacetyl-CoA + NADPH + H+ -> (3R)-3-Hydroxybutanoyl-CoA + NADP+ in the cytosol. _RXN_5901, encoded by G-9969 or G-10357 or G-14621.
- (3R)-3-Hydroxybutanoyl-CoA <-> Crotonoyl-CoA + H2O in the cytosol. _3_HYDROXBUTYRYL_COA_DEHYDRATASE_RXN, encoded by G6708.
- Crotonoyl-CoA + CO2 + NADPH -> (2S)-2-ethylmalonyl-CoA + NADP+ in the cytosol. _RXN_8957, encoded by G-10363 or G-54993.
- (2S)-2-ethylmalonyl-CoA -> (2R)-ethylmalonyl-CoA in the cytosol. _RXN_16391, encoded by G-43891.
- (2R)-ethylmalonyl-CoA -> (2S)-methylsuccinyl-CoA in the cytosol. _RXN_8958, encoded by G-43890.
- (2S)-methylsuccinyl-CoA + ETF-Oxidized + H+ -> 2-methylfumaroyl-CoA + ETF-Reduced in the cytosol. _RXN_8959, encoded by G-43889.
- 2-methylfumaroyl-CoA + H2O <-> L-erythro-3-methylmalyl-CoA in the cytosol. _RXN_8960, encoded by G-10358 or G-12550 or G-15079.
- L-erythro-3-methylmalyl-CoA <-> Glyoxylate + Propanoyl-CoA in the cytosol. _RXN_8961, encoded by G-10359 or G-10372 or G-12545 or G-54992.
- (+)-threo-isocitric acid <-> Glyoxylate + Succinate in the cytosol. _ISOCIT_CLEAV_RXN, encoded by AT3G21720 or G185E-4594 or EG10022.
- Acetyl-CoA + H2O + Glyoxylate -> H+ + L-Malate + CoA in the cytosol. _MALSYN_RXN, encoded by G185E-6032 or AT5G03860 or YNL117W or YIR031C or G-16070 or HS04862 or EG20080 or EG10023.
- Oxaloacetate + NADH + H+ <-> L-Malate + NAD+ in the cytosol. _MALATE_DEH_RXN, encoded by G-3283 or G185E-5411 or G-9929 or HS07366 or AT5G09660 or AT1G53240 or AT2G22780 or G-15177 or G-15187 or AT3G47520 or HS00361 or G-17775 or EG10576.
- L-Malate <-> Fumarate + H2O in the cytosol. _FUMHYDR_RXN, encoded by HP1325 or G185E-5263 or HS01735 or AT5G50950 or G-17782 or EG10357 or EG10356 or EG11162 or G6903 or EG10358.
- Ammonia + Fumarate -> 1-deoxy-1-(N6-lysino)-D-fructose in the cytosol. _ASPARTASE_RXN, encoded by EG10095.
- 1-deoxy-1-(N6-lysino)-D-fructose + L-Citrulline + ATP -> H+ + N(omega)-(L-Arginino)succinate + Diphosphate + AMP in the cytosol. _ARGSUCCINSYN_RXN, encoded by G-294 or YOL058W or HS05425.
- N(omega)-(L-Arginino)succinate -> L-Arginine + Fumarate in the cytosol. _ARGSUCCINLYA_RXN, encoded by G-295 or YHR018C or HS10034 or EG11223.
- H2O + L-Arginine -> Urea + Ornithine in the cytosol. _ARGINASE_RXN, encoded by G-288 or HS04231 or HS01388 or YPL111W or G-9005 or AT4G08900 or G-11434 or G-11435.
- Ornithine + Carbamoyl phosphate <-> H+ + L-Citrulline + Phosphate in the cytosol. _ORNCARBAMTRANSFER_RXN, encoded by G-293 or G-185 or G-149 or YJL088W or HS00516 or AT1G75330 or G-17817 or EG10067 or EG10069.
- N2-Acetyl-L-ornithine + H2O <-> Ornithine + Acetate in the cytosol. _ACETYLORNDEACET_RXN, encoded by G-298 or EG11286.
- ADP + Acetyl phosphate <-> ATP + Acetate in the cytosol. _ACETATEKIN_RXN, encoded by G-103 or G-383 or G-229 or G-154 or G-10260 or GIO2-1257 or STM2468 or STM2469 or G-58764 or EG11809 or EG10027.
- Precorrin 5 + (S)-S-adenosyl-L-methionine + H2O <-> Acetate + S-Adenosyl-L-homocysteine + Precorrin 6A + 2 H+ in the cytosol. _R322_RXN, encoded by G-499.
- (S)-S-adenosyl-L-methionine + 2-heptaprenyl-3-methyl-5-hydroxy-6-methoxy-1,4-benzoquinol <-> H+ + 2-[(2E,6E,10E,14E,18E,22E)-3,7,11,15,19,23,27-heptamethyloctacosa-2,6,10,14,18,22,26-heptaen-1-yl]-5,6-dimethoxy-3-methylbenzene-1,4-diol + S-Adenosyl-L-homocysteine in the cytosol. _RXN_9229, no gene assigned.
- (S)-S-adenosyl-L-methionine + 2-[(2E,6E,10E,14E,18E,22E)-3,7,11,15,19,23,27-heptamethyloctacosa-2,6,10,14,18,22,26-heptaen-1-yl]-6-methoxybenzene-1,4-diol <-> H+ + 2-methoxy-3-methyl-6-all-trans-heptaprenyl-1,4-benzoquinol + S-Adenosyl-L-homocysteine in the cytosol. _RXN_9227, no gene assigned.
- (S)-S-adenosyl-L-methionine + 2-heptaprenyl-6-hydroxyphenol <-> H+ + 2-[(2E,6E,10E,14E,18E,22E)-3,7,11,15,19,23,27-heptamethyloctacosa-2,6,10,14,18,22,26-heptaen-1-yl]-6-methoxyphenol + S-Adenosyl-L-homocysteine in the cytosol. _RXN_9225, no gene assigned.
- (S)-S-adenosyl-L-methionine + 2-methoxy-6-[(2E,6E,10E,14E,18E,22E,26E,30E)-3,7,11,15,19,23,27,31,35-nonamethylhexatriaconta-2,6,10,14,18,22,26,30,34-nonaen-1-yl]benzene-1,4-diol <-> H+ + 2-methoxy-3-methyl-6-all-trans-nonaprenyl-1,4-benzoquinol + S-Adenosyl-L-homocysteine in the cytosol. _RXN_9242, no gene assigned.
- (S)-S-adenosyl-L-methionine + 3-demethylubiquinol-9 <-> H+ + 2,3-dimethoxy-5-methyl-6-[(2E,6E,10E,14E,18E,22E,26E,30E)-3,7,11,15,19,23,27,31,35-nonamethylhexatriaconta-2,6,10,14,18,22,26,30,34-nonaen-1-yl]benzene-1,4-diol + S-Adenosyl-L-homocysteine in the cytosol. _21164_RXN, encoded by G-10586.
- (S)-S-adenosyl-L-methionine + 2-nonaprenyl-6-hydroxyphenol <-> H+ + 2-methoxy-6-(all-trans-nonaprenyl)phenol + S-Adenosyl-L-homocysteine in the cytosol. _RXN_9240, no gene assigned.
- (S)-S-adenosyl-L-methionine + 2-decaprenyl-5-hydroxy-6-methoxy-3-methyl-1,4-benzoquinol <-> H+ + Q10h2 + S-Adenosyl-L-homocysteine in the cytosol. _RXN_9237, encoded by HS05632 or G-55027.
- (S)-S-adenosyl-L-methionine + 2-[(2E,6E,10E,14E,18E,22E,26E,30E,34E)-3,7,11,15,19,23,27,31,35,39-decamethyltetraconta-2,6,10,14,18,22,26,30,34,38-decaen-1-yl]-6-methoxybenzene-1,4-diol <-> H+ + 2-decaprenyl-6-methoxy-3-methyl-1,4-benzoquinol + S-Adenosyl-L-homocysteine in the cytosol. _RXN_9235, encoded by HS03347 or G-55028.
- (S)-S-adenosyl-L-methionine + 2-decaprenyl-6-hydroxyphenol <-> H+ + 2-[(2E,6E,10E,14E,18E,22E,26E,30E,34E)-3,7,11,15,19,23,27,31,35,39-decamethyltetraconta-2,6,10,14,18,22,26,30,34,38-decaen-1-yl]-6-methoxyphenol + S-Adenosyl-L-homocysteine in the cytosol. _RXN_9233, encoded by G-55027.
- (S)-S-adenosyl-L-methionine + Malonyl-[acyl-carrier protein] <-> Malonyl-[acp] methyl ester + S-Adenosyl-L-homocysteine in the cytosol. _RXN_11475, encoded by EG10119.
- (S)-S-adenosyl-L-methionine + 2-Octaprenyl-6-hydroxyphenol <-> H+ + 2-Octaprenyl-6-methoxyphenol + S-Adenosyl-L-homocysteine in the cytosol. _2_OCTAPRENYL_6_OHPHENOL_METHY_RXN, encoded by EG11143.
- 2-Octaprenyl-6-methoxyphenol + O2 + NADPH + H+ -> 2-Octaprenyl-6-methoxy-1,4-benzoquinol + H2O + NADP+ in the cytosol. _2_OCTAPRENYL_6_METHOXYPHENOL_HYDROX_RXN, encoded by G-55024 or EG11324.
- (S)-S-adenosyl-L-methionine + 2-Octaprenyl-6-methoxy-1,4-benzoquinol <-> H+ + S-Adenosyl-L-homocysteine + 2-Octaprenyl-3-methyl-6-methoxy- 1,4-benzoquinol in the cytosol. _2_OCTAPRENYL_METHOXY_BENZOQ_METH_RXN, encoded by EG11473.
- (S)-S-adenosyl-L-methionine + 2-Octaprenyl-3-methyl-5-hydroxy-6-methoxy-1,4-benzoquinol <-> H+ + Ubiquinol-8 + S-Adenosyl-L-homocysteine in the cytosol. _DHHB_METHYLTRANSFER_RXN, encoded by EG11143.
- (S)-S-adenosyl-L-methionine + NNXVOJHDIACVHI-DLNMIVMTSA-H <-> Precorrin 8 + S-Adenosyl-L-homocysteine + 2 H+ in the cytosol. _RXN_13826, encoded by G-489.
- (S)-S-adenosyl-L-methionine + Precorrin 6B + H+ <-> NNXVOJHDIACVHI-DLNMIVMTSA-H + S-Adenosyl-L-homocysteine + CO2 in the cytosol. _RXN_13824, encoded by G-489.
- (S)-S-adenosyl-L-methionine + 3,3',3'',3'''-[(12S,13S)-3,8,13,17-tetrakis(carboxymethyl)-13-methyl-5,10,12,13,20,24-hexahydroporphyrin-2,7,12,18-tetrayl]tetrapropanoic acid <-> S-Adenosyl-L-homocysteine + Dihydrosirohydrochlorin in the cytosol. _RXN_8675, encoded by G-508 or STM3477 or G-9411 or G3O-32035 or EG10188.
- (S)-S-adenosyl-L-methionine + Precorrin 4 <-> Precorrin 5 + S-Adenosyl-L-homocysteine + H+ in the cytosol. _211133_RXN, encoded by G-498.
- (S)-S-adenosyl-L-methionine + Precorrin 3B <-> 2 H+ + Precorrin 4 + S-Adenosyl-L-homocysteine in the cytosol. _211131_RXN, encoded by G-497.
- (S)-S-adenosyl-L-methionine + Dihydrosirohydrochlorin <-> H+ + S-Adenosyl-L-homocysteine + Precorrin 3 A in the cytosol. _211130_RXN, encoded by G-509.
- (S)-S-adenosyl-L-methionine + Uroporphyrinogen III <-> H+ + S-Adenosyl-L-homocysteine + 3,3',3'',3'''-[(12S,13S)-3,8,13,17-tetrakis(carboxymethyl)-13-methyl-5,10,12,13,20,24-hexahydroporphyrin-2,7,12,18-tetrayl]tetrapropanoic acid in the cytosol. _UROPORIIIMETHYLTRANSA_RXN, encoded by G-508 or G-9411 or STM3477 or G3O-32035 or EG10188.
- (S)-S-adenosyl-L-methionine + a cis,cis-delta19-37-C56:2-[acp] + H2O <-> a cis-delta19-37-hydroxy-38-methyl-C57:1-[acp] + S-Adenosyl-L-homocysteine + H+ in the cytosol. _RXN1G_2527, encoded by G185E-4785.
- (S)-S-adenosyl-L-methionine + a trans-delta18-37-hydroxy-20,38-dimethyl-C58:1-[acp] <-> a trans-delta18-37-methoxy-20,38-dimethyl-C58:1-[acp] + S-Adenosyl-L-homocysteine + H+ in the cytosol. _RXN_15342, encoded by G185E-4786.
- (S)-S-adenosyl-L-methionine + a cis-delta19-37-hydroxy-38-methyl-C57:1-[acp] <-> a cis-delta19-37-methoxy-38-methyl-C57:1-[acp] + S-Adenosyl-L-homocysteine + H+ in the cytosol. _RXN_15340, encoded by G185E-4786.
- (S)-S-adenosyl-L-methionine + a cis-delta21-39-hydroxy-40-methyl-C59:1-[acp] <-> a trans-delta20-39-hydroxy-40-methyl-C60:1-[acp] + S-Adenosyl-L-homocysteine + H+ in the cytosol. _RXN1G_3660, encoded by G185E-4788.
- (S)-S-adenosyl-L-methionine + a cis-delta21-39-oxo-40-methyl-C59:1-[acp] <-> a cis-keto-C60-meroacyl-[acp] + S-Adenosyl-L-homocysteine + H+ in the cytosol. _RXN1G_3641, encoded by G185E-4787.
- (S)-S-adenosyl-L-methionine + a cis,cis-delta21,39-C58:2-[acp] + H2O <-> a cis-delta21-39-hydroxy-40-methyl-C59:1-[acp] + S-Adenosyl-L-homocysteine + H+ in the cytosol. _RXN1G_3613, encoded by G185E-4785.
- (S)-S-adenosyl-L-methionine + a trans-delta18-37-methoxy-20,38-dimethyl-C58:1-[acp] <-> a trans-methoxy-C60-meroacyl-[acp] + S-Adenosyl-L-homocysteine + H+ in the cytosol. _RXN1G_3256, encoded by G185E-4635.
- (S)-S-adenosyl-L-methionine + a cis-delta19-37-hydroxy-38-methyl-C57:1-[acp] <-> a trans-delta18-37-hydroxy-20,38-dimethyl-C58:1-[acp] + S-Adenosyl-L-homocysteine + H+ in the cytosol. _RXN1G_3232, encoded by G185E-4788.
- (S)-S-adenosyl-L-methionine + a cis-delta19-37-methoxy-38-methyl-C57:1-[acp] <-> a cis-methoxy-C59-meroacyl-[acp] + S-Adenosyl-L-homocysteine + H+ in the cytosol. _RXN1G_2544, encoded by G185E-4787.
- 2 (S)-S-adenosyl-L-methionine + a cis,cis-delta19,31-C50:2-[acp] <-> 2 S-Adenosyl-L-homocysteine + 2 H+ + a C52-alpha-meroacyl-[acp] in the cytosol. _RXN1G_45, encoded by G185E-4787 or G185E-4597.
- (S)-S-adenosyl-L-methionine + Demethylated-methyl-acceptors <-> S-Adenosyl-L-homocysteine + Methylated-methyl-acceptors + H+ in the cytosol. _RXN_7605, no gene assigned.
- S-Adenosyl-L-homocysteine + H2O <-> L-Homocysteine + Adenosine in the cytosol. _ADENOSYLHOMOCYSTEINASE_RXN, encoded by G-6562 or HS02273.
- Adenosine + H2O + H+ -> Inosine + Ammonia in the cytosol. _ADENODEAMIN_RXN, encoded by HS02191 or EG10030.
- Inosine + Phosphate <-> Hypoxanthine + Alpha-D-Ribose 1-phosphate in the cytosol. _INOPHOSPHOR_RXN, encoded by HS02151 or G85 or EG10222 or EG12159.
- Hypoxanthine + 5-Phospho-alpha-D-ribose 1-diphosphate -> IMP + Diphosphate in the cytosol. _HYPOXANPRIBOSYLTRAN_RXN, encoded by HS09275 or AT1G71750 or G-12186 or YDR399W or EG20098 or EG10414.
- 1-deoxy-1-(N6-lysino)-D-fructose + IMP + GTP -> 2 H+ + N6-(1,2-Dicarboxyethyl)-AMP + Phosphate + GDP in the cytosol. _ADENYLOSUCCINATE_SYNTHASE_RXN, encoded by YNL220W or AT3G57610 or EG10790.
- N6-(1,2-Dicarboxyethyl)-AMP -> Fumarate + AMP in the cytosol. _AMPSYN_RXN, encoded by YLR359W or HS02059 or G-34506 or EG11314.
- 4-(beta-D-ribofuranosyl)-N-succinylaminobenzene 5'-phosphate <-> (1S)-1-(4-aminophenyl)-1,4-anhydro-5-O-phosphonato-D-ribitol + Fumarate in the cytosol. _RXN_15742, encoded by G-34506.
- (1S)-1-(4-aminophenyl)-1,4-anhydro-5-O-phosphonato-D-ribitol + CPD-16954 -> CPD-16955 + Diphosphate in the cytosol. _RXN_15734, encoded by G-11141.
- CPD-16955 + A(H2) <-> CPD-10767 + A in the cytosol. _RXN_10010, no gene assigned.
- D-Gluconate + A -> 2-Dehydro-D-gluconate + A(H2) in the cytosol. _GLUCONATE_2_DEHYDROGENASE_RXN, encoded by G-15999 or G-15998 or G-15997 or G-15994 or G-15995 or G-15996.
- 2-Dehydro-D-gluconate + ATP -> H+ + 6-Phospho-2-dehydro-D-gluconate + ADP in the cytosol. _DEHYDOGLUCONOKINASE_RXN, no gene assigned.
- 6-Phospho-2-dehydro-D-gluconate + NADH + H+ -> 6-Phospho-D-gluconate + NAD+ in the cytosol. _11143_RXN, no gene assigned.
- 6-Phospho-D-gluconate + NAD+ -> D-Ribulose 5-phosphate + CO2 + NADH in the cytosol. _6PGLUCONDEHYDROG_RXN, no gene assigned.
- D-Ribose 5-phosphate <-> D-Ribulose 5-phosphate in the cytosol. _RIB5PISOM_RXN, encoded by G-395 or EG11827 or EG11443.
- D-Ribulose 5-phosphate + ATP <-> H+ + D-Ribulose 1,5-bisphosphate + ADP in the cytosol. _PHOSPHORIBULOKINASE_RXN, encoded by G-396 or AT1G32060.
- CO2 + D-Ribulose 1,5-bisphosphate + H2O -> 2 3-Phospho-D-glycerate + 2 H+ in the cytosol. _RIBULOSE_BISPHOSPHATE_CARBOXYLASE_RXN, encoded by G-526 or G-527 or G-10107 or G-10114 or AT5G38430 or AT1G67090 or AT5G38410 or ATCG00490 or AT5G38420. Closed in the default model.
- 3-Phospho-D-glycerate + NAD+ <-> H+ + 3-Phosphohydroxypyruvate + NADH in the cytosol. _PGLYCDEHYDROG_RXN, encoded by G-7941 or AT1G17745 or HS01776 or G-58360 or EG10944.
- L-Glutamate + 3-Phosphohydroxypyruvate <-> O-Phospho-L-serine + 2-Oxoglutarate in the cytosol. _PSERTRANSAM_RXN, encoded by G-7964 or AT4G35630 or G-12236 or G-12235 or HS05946 or G-58361 or EG10946.
- H+ + 2-Oxoglutarate -> Succinic semialdehyde + CO2 in the cytosol. _RXN_7774, encoded by G-10533 or G-14847.
- Succinic semialdehyde + NADP+ + H2O -> Succinate + NADPH + 2 H+ in the cytosol. _SUCCSEMIALDDEHYDROG_RXN, encoded by G185E-4354 or G-12089 or G-14848 or G-14940 or EG11329.
- Propanoyl-CoA + Succinate <-> CH3-CH2-COO(-) + Succinyl-CoA in the cytosol. _RXN0_268, encoded by G-17807 or G7517.
- CoA + CH3-CH2-COO(-) + ATP -> Propanoyl-CoA + Diphosphate + AMP in the cytosol. _PROPIONATE__COA_LIGASE_RXN, encoded by G-478 or G-10393 or G6200 or EG11448. Closed in the default model.
- CO2 + Propanoyl-CoA + H+ + 2 Reduced ferredoxin -> 2-Oxobutanoate + CoA + 2 Oxidized ferredoxin in the cytosol. _2_OXOBUTYRATE_SYNTHASE_RXN, encoded by G-9244.
- H+ + Pyruvate + 2-Oxobutanoate <-> (S)-2-Aceto-2-hydroxybutanoate + CO2 in the cytosol. _ACETOOHBUTSYN_RXN, encoded by G-9238 or G-9236 or G-34518 or G-34519 or EG10501 or G8221 or EG10502 or EG10494 or EG10499 or EG10500.
- H+ + (S)-2-Aceto-2-hydroxybutanoate + NADPH -> (R)-2,3-Dihydroxy-3-methylpentanoate + NADP+ in the cytosol. _ACETOOHBUTREDUCTOISOM_RXN, encoded by G-34522 or EG10495.
- (R)-2,3-Dihydroxy-3-methylpentanoate -> (S)-3-Methyl-2-oxopentanoate + H2O in the cytosol. _DIHYDROXYMETVALDEHYDRAT_RXN, encoded by G-9240 or G-9250 or G-34523 or EG10496.
- (S)-2-Aceto-2-hydroxybutanoate + NADH + H+ -> (R)-2,3-Dihydroxy-3-methylpentanoate + NAD+ in the cytosol. _RXN_16062, encoded by G-9239 or G-9251.
- CO2 + H+ + 2 Reduced ferredoxin + Succinyl-CoA <-> 2-Oxoglutarate + CoA + 2 Oxidized ferredoxin in the cytosol. _2_OXOGLUTARATE_SYNTHASE_RXN, encoded by HP0591 or HP0590 or HP0589 or HP0588 or G-9205 or G-9204 or G-9742 or G-9741 or G-9740 or G-9739 or G185E-6687 or G185E-6686 or G-9244.
- (2S,3S)-2-amino-3-methylbutanedioate + 2-Oxoglutarate <-> L-Glutamate + (2S)-2-methyl-3-oxobutanedioic acid in the cytosol. _RXN_7751, no gene assigned.
- L-Glutamate + Acetyl-CoA -> H+ + N-Acetyl-L-glutamate + CoA in the cytosol. _N_ACETYLTRANSFER_RXN, encoded by G-289 or YJL071W or G18NG-12357 or YMR062C or EG10063.
- N-Acetyl-L-glutamate + ATP <-> N-Acetyl-L-glutamyl 5-phosphate + ADP in the cytosol. _ACETYLGLUTKIN_RXN, encoded by G-290 or YER069W or EG10064.
- H+ + N-Acetyl-L-glutamyl 5-phosphate + NADPH <-> N-Acetyl-L-glutamate 5-semialdehyde + NADP+ + Phosphate in the cytosol. _N_ACETYLGLUTPREDUCT_RXN, encoded by G-291 or YER069W or EG10065.
- L-Glutamate + N2-Acetyl-L-ornithine -> N-Acetyl-L-glutamate + Ornithine in the cytosol. _GLUTAMATE_N_ACETYLTRANSFERASE_RXN, encoded by G-289 or YMR062C.
- Ornithine -> L-Proline + Ammonia in the cytosol. _ORNITHINE_CYCLODEAMINASE_RXN, encoded by G-44138 or G-9007.
- TRNA(Pro) + L-Proline + ATP <-> L-Prolyl-tRNA(Pro) + Diphosphate + AMP in the cytosol. _PROLINE__TRNA_LIGASE_RXN, encoded by EG10770.
- L-Proline -> (2R)-pyrrolidine-2-carboxylic acid in the cytosol. _PROLINE_RACEMASE_RXN, encoded by G-9587.
- (2R)-pyrrolidine-2-carboxylic acid + a PrdC protein with thiol/selenol residues <-> 5-Aminopentanoate + a PrdC protein with a selenide-sulfide bridge in the cytosol. _12141_RXN, encoded by G-88 or G-320.
- 0.000475423 L-Alanine + 0.000225199 L-Arginine + 0.000236767 L-Asparagine + 0.000279267 1-deoxy-1-(N6-lysino)-D-fructose + 4.5895e-05 L-Cysteine + 0.000416293 L-Glutamate + 0.000178292 L-Glutamine + 9.11846e-05 L-Histidine + 0.000469657 Glycine + 0.00024788 L-Isoleucine + 0.000364381 L-Leucine + 0.000263043 L-Lysine + 0.000183731 L-Phenylalanine + 0.000206267 L-Proline + 0.000221448 L-Serine + 0.000253423 L-Threonine + 7.34606e-05 L-Tryptophan + 0.000130224 L-Tyrosine + 0.000350543 L-Valine -> Amino_Acids in the cytosol. _BM_Amino_Acids, no gene assigned.
- 0.73224 Amino_Acids + 0.73224 FAME + 0.73224 Phospholipids + 0.73224 Intracellular_Metabolites + 0.73224 Cofactors + 0.73224 Peptidoglycan + 0.73224 RNA + 0.73224 DNA + 0.73224 Ectoine + 0.73224 Carbohydrates + 0.0063 ATP + 0.0063 H2O + 0.001 NADPH + 0.002 NADH -> biomass + 0.0063 ADP + 0.0063 Phosphate + 0.00772769 H+ + 0.001 NADP+ + 0.002 NAD+ in the cytosol. _BIOMASS, no gene assigned.
- Ornithine + 2-Oxoglutarate <-> L-Glutamate + L-Glutamate 5-semialdehyde in the cytosol. _ORNITHINE_GLU_AMINOTRANSFERASE_RXN, encoded by G-277 or G-5882 or HS00832 or YLR438W or G-8985 or G-14643 or AT5G46180.
- H2O + N-Formimidoyl-L-glutamate <-> L-Glutamate + Formamide in the cytosol. _FORMIMINOGLUTAMASE_RXN, encoded by G-305.
- L-Aspartate 4-semialdehyde + L-Glutamate -> L-2,4-Diaminobutanoate + 2-Oxoglutarate in the cytosol. _R101_RXN, encoded by G-130 or G-18 or G-11721 or G-11911 or G-12135 or G-58273.
- 2-Oxoglutarate + Aminated-Amine-Donors <-> L-Glutamate + Deaminated-Amine-Donors in the cytosol. _RXN_12912, no gene assigned.
- Glyoxylate + L-Glutamate -> Glycine + 2-Oxoglutarate in the cytosol. _GLYCINE_AMINOTRANSFERASE_RXN, encoded by AGT1 or AT1G23310 or AT1G70580.
- 2-Oxoglutarate + CoA + NAD+ -> Succinyl-CoA + CO2 + NADH in the cytosol. _2OXOGLUTARATEDEH_RXN, encoded by EG10979 or EG10980 or EG10543 or HS01727 or HS04324 or HS02832 or SYNPCC7942_1198.
- L-Homoserine + Succinyl-CoA -> O-Succinyl-L-homoserine + CoA in the cytosol. _HOMSUCTRAN_RXN, encoded by EG10581.
- O-Succinyl-L-homoserine + L-Cysteine -> L-Cystathionine + Succinate + H+ in the cytosol. _O_SUCCHOMOSERLYASE_RXN, encoded by HP0106 or YJR130C or EG10582.
- L-Cystathionine <-> 2amac + L-Homocysteine in the cytosol. _RXN_15131, no gene assigned.
- 2amac <-> 2-iminiopropanoate in the cytosol. _RXN_15124, encoded by G-6543 or HS05952 or HS06616 or EG10990 or G7624 or EG10930 or EG11623 or AT4G23600 or G-7984 or HS04050 or G7622 or EG10193 or EG10192 or EG11005 or G-17745 or EG10249 or G-7983 or HS06422 or G-11453 or G-12196 or G-12230 or EG10564 or EG10583 or G7038 or YGL184C or G-58293 or YFR055W or AT3G57050.
- 2-iminiopropanoate + H2O -> Pyruvate + Ammonia in the cytosol. _RXN_15127, encoded by STM4458.
- Pyruvate + NADH + H+ -> D-Lactate + NAD+ in the cytosol. _DLACTDEHYDROGNAD_RXN, encoded by G-6662 or G-9945 or G-11851 or GIO2-1460 or G592.
- Pyruvate + CoA -> Formate + Acetyl-CoA in the cytosol. _PYRUVFORMLY_RXN, encoded by G-9371 or G-9974 or G-15453 or EG10701 or G7627.
- Acetyl-CoA + H2O + Oxaloacetate -> Citrate + CoA + H+ in the cytosol. _CITSYN_RXN, encoded by HP0026 or G185E-5050 or HS00768 or G-12149 or AT2G44350 or G-12552 or G-15977 or YPR001W or EG10402.
- Citrate <-> Cis-Aconitate + H2O in the cytosol. _ACONITATEDEHYDR_RXN, encoded by G185E-5659 or G-10385 or G-10384 or G-12154 or AT4G35830 or HS02077 or HS04597 or YLR304C or EG12316 or EG11325.
- Cis-Aconitate + H2O <-> (+)-threo-isocitric acid in the cytosol. _ACONITATEHYDR_RXN, encoded by G185E-5659 or AT4G35830 or HS04597 or HS02077 or YLR304C or EG12316 or EG11325.
- 1e-06 D-Ribose 5-phosphate + 1e-06 1,6-di-O-phosphono-beta-D-fructofuranose + 3e-06 Beta-D-Fructose 6-phosphate + 3e-06 Glyceraldehyde 3-phosphate + 1.5e-07 6-Phospho-D-gluconate + 3e-09 2-Dehydro-3-deoxy-D-gluconate 6-phosphate + 6e-06 3-Phospho-D-glycerate + 5e-06 Phosphoenolpyruvate + 1.5e-05 Pyruvate + 1e-07 Acetyl-CoA + 2e-06 Succinate + 4e-06 L-Malate + 1e-06 Fumarate + 1e-06 Citrate + 1e-06 (R)-Glycerate + 2.9e-05 Diphosphate -> Intracellular_Metabolites in the cytosol. _BM_Intracellular_Metabolites, no gene assigned.
- Phosphate + Acetyl-CoA <-> Acetyl phosphate + CoA in the cytosol. _PHOSACETYLTRANS_RXN, encoded by G-102 or G-357 or G-228 or G-153 or G-2721 or G-9946 or G-10258 or G-12228 or STM2047 or GIO2-991 or EG20173 or G7288.
- 2-sulfoacetaldehyde + Phosphate <-> H+ + Acetyl phosphate + Sulfite in the cytosol. _RXN_2364, encoded by XSC or G-2681 or G-2722 or G-2724 or G-12229.
- AMP + A + 2 H+ + Sulfite -> Adenosine 5'-phosphosulfate + A(H2) in the cytosol. _ADENYLYLSULFATE_REDUCTASE_RXN, encoded by G-9570 or G-9569 or G-9574 or G-9573 or G-9598 or G-9597 or G-12363 or G-12364 or G-12365.
- Adenosine 5'-phosphosulfate + Phosphate -> Sulfate + H+ + ADP in the cytosol. _SULFATE_ADENYLYLTRANSFERASE_ADP_RXN, encoded by G-9571 or AT4G16566.
- H+ + Sulfate + ATP -> Adenosine 5'-phosphosulfate + Diphosphate in the cytosol. _SULFATE_ADENYLYLTRANS_RXN, encoded by YJR010W or AT3G22890 or AT4G14680 or AT5G43780 or AT1G19920 or G-9568 or G-9596 or G-12367 or G-12420 or G-12421 or HS07544 or HS06566 or G-18001 or G-18002 or EG10194 or EG10186.
- Adenosine 5'-phosphosulfate + ATP <-> H+ + 3'-Phosphoadenylyl sulfate + ADP in the cytosol. _ADENYLYLSULFKIN_RXN, encoded by YKL001C or AT2G14750 or AT4G39940 or HS07544 or HS06566 or EG10185.
- 3'-Phosphoadenylyl sulfate + Reduced thioredoxin <-> Adenosine 3',5'-bisphosphate + Oxidized thioredoxin + 2 H+ + Sulfite in the cytosol. _1848_RXN, encoded by YPR167C or EG10189.
- Adenosine 3',5'-bisphosphate + H2O -> Phosphate + AMP in the cytosol. _325_BISPHOSPHATE_NUCLEOTIDASE_RXN, encoded by EG10043.
- Oxidized thioredoxin + NADPH + H+ -> Reduced thioredoxin + NADP+ in the cytosol. _THIOREDOXIN_REDUCT_NADPH_RXN, encoded by G-195 or G-11627 or EG11032.
- CDP + Reduced thioredoxin -> DCDP + Oxidized thioredoxin + H2O in the cytosol. _CDPREDUCT_RXN, encoded by G-12120 or G-12124 or G-12125 or HS10398 or HS09541 or AT3G23580 or AT2G21790 or YER070W or YGR180C or YJL026W or EG10661 or EG10660.
- DCDP + ATP <-> DCTP + ADP in the cytosol. _DCDPKIN_RXN, encoded by HS04463 or HS00300 or AT4G09320 or YKL067W or EG10650 or EG10032.
- H+ + H2O + DCTP -> Ammonia + DUTP in the cytosol. _DCTP_DEAM_RXN, encoded by G-12116 or EG11418.
- DUTP + H2O -> H+ + DUMP + Diphosphate in the cytosol. _DUTP_PYROP_RXN, encoded by G-12118 or HS05235 or AT3G46940 or G7164 or EG10251.
- DUMP + 5,10-Methylenetetrahydrofolate -> 7,8-Dihydrofolate + DTMP in the cytosol. _THYMIDYLATESYN_RXN, encoded by G-15526 or G-7081 or G-11142 or G185E-7013 or HS11096 or EG11002.